Generated from BioCyc Pathway/Genome Database (bernardnguyen/RetSynth): PWY-5307, PWY-5310
Organism: an organism or community that the file does not name
6 reactions and 4 genes.

reaction | equation | compartment | EC | gene rule | PMID
rxn07701 | UDP-alpha-D-glucose + delphinidin-3-O-beta-D-glucoside -> delphinidin 3,5-di-O-beta-D-glucoside + UDP | CCO-CYTOSOL | 2.4.1.298 | (G-15992) or (G-9307) | -
UDP-glucose:anthocyanin 3'-O-beta-D-glucosyltransferase | UDP-alpha-D-glucose + delphinidin 3,5-di-O-beta-D-glucoside -> H+ + delphinidin 3,3',5-tri-O-beta-D-glucoside + UDP | CCO-CYTOSOL | 2.4.1.238 | G-9558 | -
RXN-8232 | delphinidin 3,3',5-tri-O-beta-D-glucoside + trans-caffeoyl-CoA -> delphinidin 3-O-glucosyl-5-O-(caffeoylglucoside-3'-O-glucoside) + CoA | CCO-CYTOSOL | 2.3.1.- | G-9308 | -
RXN-8235 | delphinidin 3-O-glucosyl-5-O-(caffeoylglucoside-3'-O-glucoside) + trans-caffeoyl-CoA -> gentiodelphin + CoA | CCO-CYTOSOL | 2.3.1.- | G-9308 | -
RXN-8233 | delphinidin 3,5-di-O-beta-D-glucoside + trans-caffeoyl-CoA -> delphinidin 3-O-glucosyl-5-O-caffeoylglucoside + CoA | CCO-CYTOSOL | 2.3.1.153 | G-9308 | -
RXN-8234 | UDP-alpha-D-glucose + delphinidin 3-O-glucosyl-5-O-caffeoylglucoside -> H+ + delphinidin 3-O-glucosyl-5-O-(caffeoylglucoside-3'-O-glucoside) + UDP | CCO-CYTOSOL | 2.4.1.298 | G-9558 | -

Genes: G-9308, G-9558, G-15992, G-9307